Peptidoglycan biosynthesis in Dorea sp. Marseille-P4003 (metagenomic species pangenome msp_0706)
Subsystem of Gut microbiome atlas model msp_0706, a genome-scale metabolic model of Dorea sp. Marseille-P4003 (metagenomic species pangenome msp_0706). It holds 9 reactions.
The model file names no subsystems; reactions are grouped by the subsystem or pathway that their identifiers have in BiGG, VMH, KEGG or MetaCyc, so a group may be only a fragment of its pathway.

1. UDP-N-acetylmuramoyl-L-alanyl-D-glutamyl-L-lysine:alanyl-D-alanine, EC 6.3.2.10
   ATP + Ala-Ala + UDP-N-acetylmuramoyl-L-alanyl-D-glutamyl-L-lysine -> ADP + Phosphate + H+ + UDP-N-acetylmuramoyl-L-alanyl-D-glutamyl-L-lysyl-D-alanyl-D-alanine  (cytosol)

2. UDP-N-acetylmuramoyl-L-alanyl-D-glutamyl-L-lysine:alanyl-D-alanine, EC 6.3.2.10
   ATP + Ala-Ala + UDP-N-acetylmuramoyl-L-alanyl-gamma-D-glutamyl-L-lysine -> ADP + Phosphate + H+ + UDPMurAc(oyl-L-Ala-D-gamma-Glu-L-Lys-D-Ala-D-Ala)  (cytosol)

3. UDPMurAc(oyl-L-Ala-D-gamma-Glu-L-Lys-D-Ala-D-Ala):undecaprenyl-, EC 2.7.8.13
   Undecaprenylphosphate + UDPMurAc(oyl-L-Ala-D-gamma-Glu-L-Lys-D-Ala-D-Ala) <-> UMP + MurAc(oyl-L-Ala-D-gamma-Glu-L-Lys-D-Ala-D-Ala)-diphospho- undecaprenol  (cytosol)

4. UDPMurAc(oyl-L-Ala-D-gamma-Glu-L-Lys-D-Ala-D-Ala):undecaprenyl-, EC 2.7.8.13
   Undecaprenylphosphate + UDP-N-acetylmuramoyl-L-alanyl-D-glutamyl-6-carboxy-L-lysyl-D-alanyl- D-alanine <-> UMP + Undecaprenyl-diphospho-N-acetylmuramoyl-L-alanyl-D-glutamyl-meso-2-6-diaminopimeloyl-D-alanyl-D-alanine  (cytosol)

5. UDP-N-acetylglucosamine-N-acetylmuramyl-(pentapeptide)pyrophosphoryl-undecaprenol N-acetylglucosamine transferase, EC 2.4.1.227
   UDP-N-acetylglucosamine + Undecaprenyl-diphospho-N-acetylmuramoyl-L-alanyl-D-glutamyl-meso-2-6-diaminopimeloyl-D-alanyl-D-alanine <-> UDP + Undecaprenyl-diphospho-N-acetylmuramoyl--N-acetylglucosamine-L-ala-D-glu-meso-2-6-diaminopimeloyl-D-ala-D-ala  (cytosol)

6. UDP-N-acetylglucosamine-N-acetylmuramyl-(pentapeptide)pyrophosphoryl-undecaprenol N-acetylglucosamine transferase, EC 2.4.1.227
   UDP-N-acetylglucosamine + MurAc(oyl-L-Ala-D-gamma-Glu-L-Lys-D-Ala-D-Ala)-diphospho- undecaprenol <-> UDP + Undecaprenyl-diphospho-N-acetylmuramoyl-(N-acetylglucosamine)-L-alanyl-gamma-D-glutamyl-L-lysyl-D-alanyl-D-alanine  (cytosol)

7. Undecaprenyl-diphospho-N-acetylmuramoyl-(N-acetylglucosamine)-, EC 6.3.1.2
   ATP + NH3 + Undecaprenyl-diphospho-N-acetylmuramoyl-(N-acetylglucosamine)-L-alanyl-gamma-D-glutamyl-L-lysyl-D-alanyl-D-alanine -> ADP + Phosphate + H+ + Undecaprenyl-diphospho-N-acetylmuramoyl-(N-acetylglucosamine)-L-alanyl-D-isoglutaminyl-L-lysyl-D-alanyl-D-alanine  (cytosol)

8. ATP:undecaprenol phosphotransferase, EC 2.7.1.66
   ATP + Undecaprenol -> ADP + Undecaprenylphosphate  (cytosol)

9. Undecaprenyl-diphosphate phosphohydrolase, EC 3.6.1.27
   H2O + Bactoprenyl diphosphate -> Phosphate + H+ + Undecaprenylphosphate  (cytosol)